Histidine Metabolism in Yarrowia lipolytica CLIB122
Subsystem of Ylipolytica (BioSystemsUM/merlinv4_paper), a genome-scale metabolic model of Yarrowia lipolytica CLIB122. It holds 16 reactions and 16 genes.

reaction | equation | compartment | EC | gene rule | PMID
allantoinase reversible reaction | H2O + Allantoin ⇌ H + Allantoate | cytoplasm | - | YALI0F23243g | -
Allantoate amidinohydrolase reversible | H2O + Allantoate ⇌ Ureidoglycolate + Urea | cytoplasm | 3.5.3.4 | YALI0D18337g | -
Ureidoglycolate hydrolase | H2O + 2 H + Ureidoglycolate ⇌ CO2 + Glyoxylate + 2 Ammonium | cytoplasm | - | YALI0F06710g | -
histidyl tRNA synthetase mitochondrial | ATP + L_Histidine + tRNA His → AMP + Diphosphate + L Histidyl tRNA His | mitochondrion | 6.1.1.21 | YALI0E13123g | -
phosphoribosylpyrophosphate synthetase | ATP + alpha D Ribose 5 phosphate ⇌ H + AMP + 5 Phospho alpha D ribose 1 diphosphate | cytoplasm | 2.7.6.1 | (YALI0B00836g) or (YALI0B13552g) or (YALI0E32351g) or (YALI0F25047g) | -
ATP phosphoribosyltransferase | ATP + 5 Phospho alpha D ribose 1 diphosphate → Diphosphate + 1 5 Phosphoribosyl ATP | cytoplasm | 2.4.2.17 | YALI0C05170g | -
phosphoribosyl ATP pyrophosphatase | H2O + 1 5 Phosphoribosyl ATP → H + Diphosphate + 1 5 Phosphoribosyl AMP | cytoplasm | 3.6.1.31 | YALI0A15950g | -
phosphoribosyl AMP cyclohydrolase | H2O + 1 5 Phosphoribosyl AMP → 1 5 Phosphoribosyl 5 5 phosphoribosylamino methylideneaminoimidazole 4 carboxamide | cytoplasm | 3.5.4.19 | YALI0A15950g | -
1 5 phosphoribosyl 5 5 phosphoribosylamino methylideneamino imidazole 4 carboxamide isomerase irreversible | 1 5 Phosphoribosyl 5 5 phosphoribosylamino methylideneaminoimidazole 4 carboxamide → 5 5 phospho 1 deoxyribulos 1 ylamino methylideneamino 1 5 phosphoribosyl imidazole 4 carboxamide | cytoplasm | - | YALI0F05192g | -
Imidazole glycerol 3 phosphate synthase | L_Glutamine + 5 5 phospho 1 deoxyribulos 1 ylamino methylideneamino 1 5 phosphoribosyl imidazole 4 carboxamide → H + L_Glutamate + 5 Amino 1 5 Phospho D ribosyl imidazole 4 carboxamide + D erythro 1 Imidazol 4 yl glycerol 3 phosphate | cytoplasm | 2.4.2.-, 4.1.3.-, 4.3.2. | YALI0C07128g | -
imidazoleglycerol phosphate dehydratase | D erythro 1 Imidazol 4 yl glycerol 3 phosphate → H2O + 3 Imidazol 4 yl 2 oxopropyl phosphate | cytoplasm | 4.2.1.19 | YALI0E33957g | -
histidinol phosphate transaminase | L_Glutamate + 3 Imidazol 4 yl 2 oxopropyl phosphate → 2_Oxoglutarate + L Histidinol phosphate | cytoplasm | 2.6.1.9 | YALI0E01254g | -
histidinol phosphatase | H2O + L Histidinol phosphate → Phosphate + L_Histidinol | cytoplasm | 3.1.3.15 | YALI0E05049g | -
histidinol dehydrogenase | H2O + 2 NAD+ + L_Histidinol → 3 H + 2 Nicotinamide adenine dinucleotide reduced + L_Histidine | cytoplasm | 1.1.1.23 | YALI0A15950g | -
hnRNP arginine N methyltransferase | S Adenosyl L methionine + L_Histidine → H + S Adenosyl L homocysteine + N pai Methyl L histidine | cytoplasm | 2.1.1.- | YALI0E18282g | -
Histidyl tRNA synthetase | ATP + L_Histidine + tRNA His → AMP + Diphosphate + L Histidyl tRNA His | cytoplasm | 6.1.1.21 | YALI0E13123g | -